Gut microbiome atlas model msp_0720: Valine, leucine and isoleucine degradation
Organism: [Clostridium] sp. CAG:1024 (metagenomic species pangenome msp_0720)
5 reactions.
The model file names no subsystems; reactions are grouped by the subsystem or pathway that their identifiers have in BiGG, VMH, KEGG or MetaCyc, so a group may be only a fragment of its pathway.

- CoA + 2-Methylacetoacetyl-CoA → Acetyl-CoA + Propionyl-CoA in the cytosol. Propanoyl-CoA:acetyl-CoA C-acyltransferase (EC 2.3.1.16), no gene assigned.
- 2-Oxoglutarate + L-Leucine ⇌ L-Glutamate + 4MOP in the cytosol. L-Leucine:2-oxoglutarate aminotransferase (EC 2.6.1.42, 2.6.1.6, 2.6.1.67), no gene assigned.
- 2-Oxoglutarate + L-Valine ⇌ L-Glutamate + 3-Methyl-2-oxobutanoate in the cytosol. L-Valine:2-oxoglutarate aminotransferase (EC 2.6.1.42, 2.6.1.6), no gene assigned.
- 2-Oxoglutarate + L-Isoleucine ⇌ L-Glutamate + 3MOP in the cytosol. L-Isoleucine:2-oxoglutarate aminotransferase (EC 2.6.1.42), no gene assigned.
- ATP + H2CO3 + Dimethylacryloyl-CoA ⇌ ADP + Phosphate + H+ + 3-Methylglutaconyl-CoA in the cytosol. 3-Methylcrotonoyl-CoA:carbon-dioxide ligase (ADP-forming) (EC 6.4.1.4), no gene assigned.